One subsystem of Path2Models BMID000000141613, a genome-scale metabolic model of Thermoanaerobacter wiegelii Rt8.B1: 21 reactions and 41 genes.
The model assigns no subsystems; reactions are grouped by the KEGG pathway of their KEGG reaction, so a group may be only a fragment of its pathway. Arrows are two-way because the pipeline did not curate directions.

1. (S)-malate hydro-lyase (fumarate-forming), EC 4.2.1.2
   H2O + fumarate(2-) ⇌ (S)-malate  (intracellular)
   Genes: Thewi_0086 or Thewi_0087

2. isocitrate hydro-lyase (cis-aconitate-forming), EC 4.2.1.3
   H2O + cis-aconitate(3-) ⇌ isocitrate(3-)  (intracellular)
   Genes: Thewi_0532

3. Isocitrate:NADP+ oxidoreductase (decarboxylating), EC 1.1.1.42
   CO(2) + 2-oxoglutarate + NADPH ⇌ NADP(+) + isocitrate(3-)  (intracellular)
   Genes: Thewi_0462

4. 5,10-methylenetetrahydrofolate:NADP+ oxidoreductase, EC 1.5.1.5
   (6R)-5,10-methylenetetrahydrofolate + NADP(+) ⇌ (6R)-5,10-methenyltetrahydrofolate + NADPH  (intracellular)
   Genes: Thewi_1242

5. 5,10-Methenyltetrahydrofolate 5-hydrolase (decyclizing), EC 3.5.4.9, 6.3.4.3
   H2O + (6R)-5,10-methenyltetrahydrofolate ⇌ H(+) + 10-formyltetrahydrofolate(2-)  (intracellular)
   Genes: Thewi_1242

6. Formate:tetrahydrofolate ligase (ADP-forming), EC 3.5.4.9, 6.3.4.3
   ATP + formate + (6S)-5,6,7,8-tetrahydrofolate ⇌ 10-formyltetrahydrofolate(2-) + ADP + phosphate  (intracellular)
   Genes: Thewi_2332 or Thewi_0676 or Thewi_0677

7. citrate hydro-lyase (cis-aconitate-forming), EC 4.2.1.3, 4.2.1.4
   H2O + cis-aconitate(3-) ⇌ citrate  (intracellular)
   Genes: Thewi_0532

8. Acetyl-CoA:acetyl-CoA C-acetyltransferase, EC 2.3.1.16, 2.3.1.9
   CoA + acetoacetyl-CoA(4-) ⇌ 2 acetyl-CoA(4-)  (intracellular)
   Genes: Thewi_0622

9. acetyl-CoA:phosphate acetyltransferase, EC 2.3.1.8
   CoA + acetyl phosphate(2-) ⇌ acetyl-CoA(4-) + phosphate  (intracellular)
   Genes: Thewi_1436

10. pyruvate:ferredoxin 2-oxidoreductase (CoA-acetylating), EC 1.2.7.-, 1.2.7.1
   H(+) + CO(2) + reduced ferredoxin + acetyl-CoA(4-) ⇌ CoA + oxidized ferredoxin + pyruvate  (intracellular)
   Genes: Thewi_0096 or Thewi_0296 or Thewi_1627 or Thewi_1629 or Thewi_1630 or Thewi_2358 or Thewi_2359 or Thewi_2360 or Thewi_0500 or Thewi_2348

11. 2-oxoglutarate:ferredoxin oxidoreductase (decarboxylating), EC 1.2.7.3
   2 H(+) + CO(2) + 2 reduced ferredoxin + succinyl-CoA(5-) ⇌ CoA + 2 oxidized ferredoxin + 2-oxoglutarate  (intracellular)
   Genes: Thewi_1294 or Thewi_1295 or Thewi_1296 or Thewi_1297 or Thewi_2181 or Thewi_2182 or Thewi_2183 or Thewi_2184 or Thewi_0096 or Thewi_0296

12. carbon-monoxide,water:ferredoxin oxidoreductase, EC 1.2.7.4
   CO(2) + reduced ferredoxin ⇌ oxidized ferredoxin + H2O + carbon monoxide(1+)  (intracellular)
   Genes: Thewi_0719

13. ATP:pyruvate,phosphate phosphotransferase, EC 2.7.9.1
   pyruvate + ATP + phosphate ⇌ H(+) + diphosphate(3-) + AMP + phosphoenolpyruvate  (intracellular)
   Genes: Thewi_1066

14. phosphate:oxaloacetate carboxy-lyase (adding phosphate;phosphoenolpyruvate-forming), EC 4.1.1.31
   H(+) + oxaloacetate + phosphate ⇌ CO(2) + H2O + phosphoenolpyruvate  (intracellular)
   Genes: Thewi_1745

15. ATP:pyruvate,water phosphotransferase, EC 2.7.9.2
   H2O + pyruvate + ATP ⇌ 2 H(+) + AMP + phosphoenolpyruvate + phosphate  (intracellular)
   Genes: Thewi_1786

16. Pyruvate:carbon-dioxide ligase (ADP-forming), EC 6.4.1.1
   pyruvate + ATP + bicarbonate ⇌ H(+) + oxaloacetate + ADP + phosphate  (intracellular)
   Genes: Thewi_0248 or Thewi_1290 or Thewi_1760

17. (R)-Methylmalonyl-CoA CoA-carbonylmutase, EC 5.4.99.2
   succinyl-CoA(5-) ⇌ (R)-methylmalonyl-CoA(5-)  (intracellular)
   Genes: Thewi_2329 or Thewi_2330

18. Methylmalonyl-CoA epimerase, EC 5.1.99.1
   (R)-methylmalonyl-CoA(5-) ⇌ (S)-methylmalonyl-CoA(5-)  (intracellular)
   Genes: Thewi_2327

19. ATP:acetate phosphotransferase, EC 2.7.2.1, 2.7.2.15
   acetyl phosphate(2-) + ADP ⇌ acetate + ATP  (intracellular)
   Genes: Thewi_1435

20. (S)-3-Hydroxybutanoyl-CoA:NAD+ oxidoreductase, EC 1.1.1.157, 1.1.1.211, 1.1.1.35
   H(+) + NADH(2-) + acetoacetyl-CoA(4-) ⇌ (S)-3-hydroxybutanoyl-CoA(4-) + NAD(+)  (intracellular)
   Genes: Thewi_0620

21. (S)-3-Hydroxybutanoyl-CoA hydro-lyase, EC 4.2.1.-, 4.2.1.116, 4.2.1.17, 4.2.1.55
   H2O + crotonoyl-CoA(4-) ⇌ (S)-3-hydroxybutanoyl-CoA(4-)  (intracellular)
   Genes: Thewi_0615

Genes: Thewi_1294, Thewi_1295, Thewi_1296, Thewi_1297, Thewi_2181, Thewi_2182, Thewi_2183, Thewi_2184, Thewi_0096, Thewi_0296, Thewi_0086, Thewi_0087, Thewi_0532, Thewi_0622, Thewi_2329, Thewi_2330, Thewi_2327, Thewi_1436, Thewi_1435, Thewi_0462, Thewi_1066, Thewi_1242, Thewi_2332, Thewi_0676, Thewi_0677, Thewi_0719, Thewi_0620, Thewi_1627, Thewi_1629, Thewi_1630, Thewi_2358, Thewi_2359, Thewi_2360, Thewi_0500, Thewi_2348, Thewi_1745, Thewi_0248, Thewi_1290, Thewi_1760, Thewi_1786, Thewi_0615

Subsystem: Carbon fixation pathways in prokaryotes